SRR9274708.asm1 (Gibbons-Lab/2021_microbiome_course_data): Valine, leucine and isoleucine degradation
Organism: an organism or community that the file does not name
3 reactions and 1 gene.
The model file names no subsystems; reactions are grouped by the subsystem or pathway that their identifiers have in BiGG, VMH, KEGG or MetaCyc, so a group may be only a fragment of its pathway.

1. 2-oxoisovalerate dehydrogenase (acylating; 4-methyl-2-oxopentaoate) (OIVD1r), EC 1.2.1.25
   4-Methyl-2-oxopentanoate + CoA + NAD+ <-> CO2 + Isovaleryl-CoA + NADH  (cytosol)
   Genes: k141_58_102
   Rhea 25177, 25178; KEGG R01651; MetaNetX MNXR102172

2. 2-oxoisovalerate dehydrogenase (acylating; 3-methyl-2-oxobutanoate) (OIVD2), EC 1.2.1.25
   3-Methyl-2-oxobutanoate + CoA + NAD+ -> CO2 + Isobutyryl-CoA + NADH  (cytosol)
   Genes: k141_58_102
   Rhea 13997, 13998; KEGG R01210; MetaNetX MNXR102173

3. 2-oxoisovalerate dehydrogenase (acylating; 3-methyl-2-oxopentanoate) (OIVD3), EC 1.2.1.25
   (S)-3-Methyl-2-oxopentanoate + CoA + NAD+ -> 2-Methylbutanoyl-CoA + CO2 + NADH  (cytosol)
   Genes: k141_58_102
   Rhea 30907, 30908; MetaNetX MNXR102174